A KEGG organism pathway
Organism: Vibrio navarrensis (Prokaryotes > Bacteria > other Gammaproteobacteria > Vibrio)
The steps and any description are KEGG's general ones. This genome's genes are matched to them by orthology.
Only part of this genome's gene assignments is listed here.

Reaction sequence 1:
1) D-Fructose 6-phosphate => D-Glucosamine 6-phosphate. L-Glutamine + D-Fructose 6-phosphate <=> L-Glutamate + D-Glucosamine 6-phosphate (R00768, EC 2.6.1.16). Catalysed by glutamine---fructose-6-phosphate transaminase (isomerizing): glmS (IF132_13365).
2) D-Glucosamine 6-phosphate => alpha-D-Glucosamine 1-phosphate. alpha-D-Glucosamine 1-phosphate <=> D-Glucosamine 6-phosphate (R02060, EC 5.4.2.10). Catalysed by phosphoglucosamine mutase: glmM (IF132_18700).
3) alpha-D-Glucosamine 1-phosphate => N-Acetyl-alpha-D-glucosamine 1-phosphate. Acetyl-CoA + alpha-D-Glucosamine 1-phosphate <=> CoA + N-Acetyl-alpha-D-glucosamine 1-phosphate (R05332, EC 2.3.1.157). Catalysed by bifunctional UDP-N-acetylglucosamine pyrophosphorylase / glucosamine-1-phosphate N-acetyltransferase: glmU (IF132_15240).
4) N-Acetyl-alpha-D-glucosamine 1-phosphate => UDP-N-acetyl-alpha-D-glucosamine. UTP + N-Acetyl-alpha-D-glucosamine 1-phosphate <=> Diphosphate + UDP-N-acetyl-alpha-D-glucosamine (R00416, EC 2.7.7.23). Catalysed by bifunctional UDP-N-acetylglucosamine pyrophosphorylase / glucosamine-1-phosphate N-acetyltransferase: glmU.
5) UDP-N-acetyl-alpha-D-glucosamine => UDP-N-acetyl-3-(1-carboxyvinyl)-D-glucosamine. Phosphoenolpyruvate + UDP-N-acetyl-alpha-D-glucosamine <=> UDP-N-acetyl-3-(1-carboxyvinyl)-D-glucosamine + Orthophosphate (R00660, EC 2.5.1.7). Catalysed by UDP-N-acetylglucosamine 1-carboxyvinyltransferase: murA (IF132_17320).
6) UDP-N-acetyl-3-(1-carboxyvinyl)-D-glucosamine => UDP-N-acetylmuramate. UDP-N-acetylmuramate + NAD+ <=> UDP-N-acetyl-3-(1-carboxyvinyl)-D-glucosamine + NADH + H+ (R03191, EC 1.3.1.98). Catalysed by UDP-N-acetylmuramate dehydrogenase: murB (IF132_16130). Alternatively: UDP-N-acetylmuramate + NADP+ <=> UDP-N-acetyl-3-(1-carboxyvinyl)-D-glucosamine + NADPH + H+ (R03192, EC 1.3.1.98). Catalysed by UDP-N-acetylmuramate dehydrogenase: murB.

Reaction sequence 2:
1) Sedoheptulose 7-phosphate <=> D-glycero-beta-D-manno-Heptose 7-phosphate (R05645, EC 5.3.1.28). Catalysed by D-sedoheptulose 7-phosphate isomerase: lpcA (IF132_19380).
2) D-glycero-beta-D-manno-Heptose 7-phosphate => D-glycero-beta-D-manno-Heptose 1,7-bisphosphate. ATP + D-glycero-beta-D-manno-Heptose 7-phosphate <=> ADP + D-glycero-beta-D-manno-Heptose 1,7-bisphosphate (R05646, EC 2.7.1.167). Catalysed by D-beta-D-heptose 7-phosphate kinase / D-beta-D-heptose 1-phosphate adenosyltransferase: hldE (IF132_13065).
3) D-glycero-beta-D-manno-Heptose 1,7-bisphosphate => D-glycero-beta-D-manno-Heptose 1-phosphate. D-glycero-beta-D-manno-Heptose 1,7-bisphosphate + H2O <=> D-glycero-beta-D-manno-Heptose 1-phosphate + Orthophosphate (R05647, EC 3.1.3.82). Catalysed by D-glycero-D-manno-heptose 1,7-bisphosphate phosphatase: gmhB (IF132_11785).
4) D-glycero-beta-D-manno-Heptose 1-phosphate => ADP-D-glycero-beta-D-manno-heptose. ATP + D-glycero-beta-D-manno-Heptose 1-phosphate <=> Diphosphate + ADP-D-glycero-beta-D-manno-heptose (R05644, EC 2.7.7.70). Catalysed by D-beta-D-heptose 7-phosphate kinase / D-beta-D-heptose 1-phosphate adenosyltransferase: hldE.
5) ADP-D-glycero-beta-D-manno-heptose <=> ADP-L-glycero-beta-D-manno-heptose (R05176, EC 5.1.3.20). Catalysed by ADP-L-glycero-D-manno-heptose 6-epimerase: rfaD (IF132_14065).

Reaction sequence 3:
1) D-Ribulose 5-phosphate => D-Arabinose 5-phosphate. D-Arabinose 5-phosphate <=> D-Ribulose 5-phosphate (R01530, EC 5.3.1.13). Catalysed by arabinose-5-phosphate isomerase: kdsD (IF132_17280).
2) D-Arabinose 5-phosphate => 3-Deoxy-D-manno-octulosonate 8-phosphate. 3-Deoxy-D-manno-octulosonate 8-phosphate + Orthophosphate <=> Phosphoenolpyruvate + D-Arabinose 5-phosphate + H2O (R03254, EC 2.5.1.55). Catalysed by 2-dehydro-3-deoxyphosphooctonate aldolase (KDO 8-P synthase): kdsA (IF132_11520).
3) 3-Deoxy-D-manno-octulosonate 8-phosphate => 3-Deoxy-D-manno-octulosonate. 3-Deoxy-D-manno-octulosonate 8-phosphate + H2O <=> 3-Deoxy-D-manno-octulosonate + Orthophosphate (R03350, EC 3.1.3.45). Catalysed by 3-deoxy-D-manno-octulosonate 8-phosphate phosphatase (KDO 8-P phosphatase): kdsC (IF132_17275).
4) 3-Deoxy-D-manno-octulosonate => CMP-3-deoxy-D-manno-octulosonate. CTP + 3-Deoxy-D-manno-octulosonate <=> Diphosphate + CMP-3-deoxy-D-manno-octulosonate (R03351, EC 2.7.7.38). Catalysed by 3-deoxy-manno-octulosonate cytidylyltransferase (CMP-KDO synthetase): kdsB (IF132_10220).

Reaction sequence 4 (genes listed for only part of it):
1) alpha-D-Glucose => alpha-D-Glucose 6-phosphate. Reaction R01786 or R02189.
2) alpha-D-Glucose 6-phosphate => D-Glucose 1-phosphate. D-Glucose 1-phosphate <=> alpha-D-Glucose 6-phosphate (R00959, EC 5.4.2.2). Catalysed by phosphoglucomutase: pgm (IF132_11100).
3) D-Glucose 1-phosphate => UDP-glucose. UTP + D-Glucose 1-phosphate <=> Diphosphate + UDP-glucose (R00289, EC 2.7.7.9). Catalysed by UTP--glucose-1-phosphate uridylyltransferase: galU (IF132_13920), galU (IF132_17360).

Reaction sequence 5 (genes listed for only part of it):
1) D-Glucose 1-phosphate => dTDP-glucose. dTTP + D-Glucose 1-phosphate <=> Diphosphate + dTDP-glucose (R02328, EC 2.7.7.24). Catalysed by glucose-1-phosphate thymidylyltransferase: rfbA (IF132_14000).
2) dTDP-glucose => dTDP-4-oxo-6-deoxy-D-glucose. dTDP-glucose <=> dTDP-4-oxo-6-deoxy-D-glucose + H2O (R06513, EC 4.2.1.46). Catalysed by dTDP-glucose 4,6-dehydratase: rffG (IF132_14005).
3) dTDP-4-oxo-6-deoxy-D-glucose => dTDP-4-dehydro-beta-L-rhamnose. Reaction R06514.
4) dTDP-4-dehydro-beta-L-rhamnose => dTDP-L-rhamnose. Reaction R02777.

Reaction sequence 6 (genes listed for only part of it):
1) Sedoheptulose 7-phosphate <=> D-glycero-alpha-D-manno-Heptose 7-phosphate (R09769, EC 5.3.1.28). Catalysed by D-sedoheptulose 7-phosphate isomerase: lpcA.
2) D-glycero-alpha-D-manno-Heptose 7-phosphate => D-glycero-alpha-D-manno-Heptose 1,7-bisphosphate. Reaction R09770.
3) D-glycero-alpha-D-manno-Heptose 1,7-bisphosphate => D-glycero-alpha-D-manno-Heptose 1-phosphate. D-glycero-alpha-D-manno-Heptose 1,7-bisphosphate + H2O <=> D-glycero-alpha-D-manno-Heptose 1-phosphate + Orthophosphate (R09771, EC 3.1.3.83). Catalysed by D-glycero-D-manno-heptose 1,7-bisphosphate phosphatase: gmhB.
4) D-glycero-alpha-D-manno-Heptose 1-phosphate => GDP-D-glycero-alpha-D-manno-heptose. Reaction R09772.

Further reactions:
- UDP-N-acetyl-alpha-D-glucosamine => UDP-2-acetamido-2,6-dideoxy-beta-L-arabino-hexos-4-ulose. UDP-N-acetyl-alpha-D-glucosamine <=> UDP-2-acetamido-2,6-dideoxy-beta-L-arabino-hexos-4-ulose + H2O (R09697, EC 4.2.1.115). Catalysed by UDP-N-acetylglucosamine 4,6-dehydratase: pseB (IF132_14110).
- Pseudaminic acid => CMP-pseudaminic acid. Pseudaminic acid + CTP <=> CMP-pseudaminic acid + Diphosphate (R09843, EC 2.7.7.81). Catalysed by pseudaminic acid cytidylyltransferase: pseF (IF132_14100).
- D-Fructose 6-phosphate <=> D-Mannose 6-phosphate. D-Mannose 6-phosphate <=> D-Fructose 6-phosphate (R00772, EC 5.3.1.8). Catalysed by mannose-6-phosphate isomerase: manA (IF132_09720).
- UDP-glucose <=> UDP-alpha-D-galactose (R00291, EC 5.1.3.2). Catalysed by UDP-glucose 4-epimerase: galE (IF132_13880).
- D-Glucose 1-phosphate => ADP-glucose. ATP + D-Glucose 1-phosphate <=> Diphosphate + ADP-glucose (R00948, EC 2.7.7.27). Catalysed by glucose-1-phosphate adenylyltransferase: glgC (IF132_03685), glgC (IF132_10040).
- alpha-D-Glucose 6-phosphate <=> D-Fructose 6-phosphate (R13199, EC 5.3.1.9). Catalysed by glucose-6-phosphate isomerase: pgi (IF132_13625).
- D-Fructose => D-Fructose 6-phosphate. ATP + D-Fructose <=> ADP + D-Fructose 6-phosphate (R00760, EC 2.7.1.4). Catalysed by fructokinase: IF132_01290.

This pathway is Biosynthesis of nucleotide sugars - Vibrio navarrensis.
KEGG pathway vnv01250
Class: Pathway map

Modules complete in this genome:
- CMP-KDO biosynthesis, ribulose-5P => CMP-KDO (M00063)
- ADP-LDmanHep biosynthesis, sedoheptulose-7P => ADP-LDmanHep (M00064)
- UDP-GlcNAc biosynthesis, prokaryotes, Fru-6P => UDP-GlcNAc (M00909)
- UDP-MurNAc biosynthesis, Fru-6P => UDP-MurNAc (M00995)
